One subsystem of 1_base (AuReMe/MeneVal), a genome-scale metabolic model of an organism or community that the file does not name: 4 reactions and 10 genes.

- ATP + acetate <-> ADP + acetyl phosphate in the cytosol. Acetate kinase, encoded by (c4530) or (c2838).
- phosphate + acetyl-CoA <-> CoA + acetyl phosphate in the cytosol. Phosphate acetyltransferase, encoded by (c2983) or (c2840) or (c2988).
- 2 acetyl-CoA <-> CoA + acetoacetyl-CoA in the cytosol. Probable acetyl-CoA acetyltransferase, encoded by (c4792) or (c3441) or (c2887) or (c2767).
- L-lysine -> L-β-lysine in the cytosol. L-Lysine 2,3-aminomutase, encoded by c5231.

Subsystem: L-lysine fermentation to acetate and butanoate